# Metabolic pathways - Planococcus shixiaomingii (part 6 of 7)
KEGG pathway pshx01100
Organism: Planococcus shixiaomingii (Prokaryotes > Bacteria > Bacilli > Planococcus)
Genes are placed on KEGG's reference pathway by orthology. The organism may not use every step.
Only part of this genome's gene assignments is listed here.

[Further reactions]
* D-Fructose 1-phosphate <=> Glycerone phosphate. D-Fructose 1-phosphate <=> Glycerone phosphate + D-Glyceraldehyde (R02568, EC 4.1.2.13). Catalysed by fructose-bisphosphate aldolase, class I: QWY21_04205; fructose-bisphosphate aldolase, class II: QWY21_15660.
* D-Fructose 1-phosphate <=> D-Fructose 1,6-bisphosphate. ATP + D-Fructose 1-phosphate <=> ADP + D-Fructose 1,6-bisphosphate (R13203, EC 2.7.1.56). Catalysed by 1-phosphofructokinase: pfkB (QWY21_10260).
* D-Fructose <=> D-Fructose 1-phosphate. Protein N(pi)-phospho-L-histidine + D-Fructose <=> Protein histidine + D-Fructose 1-phosphate (R03232, EC 2.7.1.202). Catalysed by fructose PTS system EIIBC or EIIC component: QWY21_10255.
* alpha-D-Glucose <=> beta-D-Glucose (R01602, EC 5.1.3.3). Catalysed by aldose 1-epimerase: QWY21_18990.
* beta-D-Glucose <=> beta-D-Glucose 6-phosphate. ATP + beta-D-Glucose <=> ADP + beta-D-Glucose 6-phosphate (R01600, EC 2.7.1.2). Catalysed by glucokinase: QWY21_04950.
* alpha-D-Glucose <=> Dextrin. Dextrin + H2O <=> D-Glucose + Dextrin (R01791, EC 3.2.1.10). Catalysed by oligo-1,6-glucosidase: QWY21_03540.
* alpha-D-Glucose 6-phosphate <=> alpha-D-Glucose. Protein N(pi)-phospho-L-histidine + D-Glucose <=> Protein histidine + alpha-D-Glucose 6-phosphate (R02738, EC 2.7.1.199). Catalysed by maltose/glucose PTS system EIICB component: QWY21_11260; glucose PTS system EIICBA or EIICB component: ptsG (QWY21_19105).
* CMP <=> Cytidine. CMP + H2O <=> Cytidine + Orthophosphate (R00511, EC 3.1.3.5). Catalysed by 5'-nucleotidase: QWY21_06620.
* Cytidine <=> Uridine. Cytidine + H2O <=> Uridine + Ammonia (R01878, EC 3.5.4.5). Catalysed by cytidine deaminase: QWY21_06355, QWY21_08325.
* Uracil <=> Cytosine. Cytosine + H2O <=> Uracil + Ammonia (R00974, EC 3.5.4.1). Catalysed by cytosine/creatinine deaminase: QWY21_08965.
* Cytidine <=> Cytosine. Cytidine + Orthophosphate <=> Cytosine + alpha-D-Ribose 1-phosphate (R02296, EC 2.4.2.2). Catalysed by pyrimidine-nucleoside phosphorylase: QWY21_12085.
* CMP <=> Cytidine. ATP + Cytidine <=> ADP + CMP (R00513, EC 2.7.1.48). Catalysed by uridine kinase: QWY21_07280, udk (QWY21_08135).
* CMP <=> Cytidine. UTP + Cytidine <=> UDP + CMP (R00516). Catalysed by uridine kinase: QWY21_07280, udk.
* CMP <=> Cytidine. GTP + Cytidine <=> GDP + CMP (R00517, EC 2.7.1.48). Catalysed by uridine kinase: QWY21_07280, udk.
* CMP <=> Cytidine. dATP + Cytidine <=> dADP + CMP (R01548). Catalysed by uridine kinase: QWY21_07280, udk.
* CMP <=> Cytidine. dGTP + Cytidine <=> dGDP + CMP (R02091). Catalysed by uridine kinase: QWY21_07280, udk.
* CMP <=> Cytidine. dCTP + Cytidine <=> dCDP + CMP (R02371). Catalysed by uridine kinase: QWY21_07280, udk.
* CMP <=> Cytidine. dUTP + Cytidine <=> dUDP + CMP (R02372). Catalysed by uridine kinase: QWY21_07280, udk.
* CDP <=> CMP. ATP + CMP <=> ADP + CDP (R00512, EC 2.7.4.25). Catalysed by CMP/dCMP kinase: cmk (QWY21_11965).
* dUDP <=> dUMP. ATP + dUMP <=> ADP + dUDP (R02098, EC 2.7.4.9). Catalysed by dTMP kinase: tmk.
* dUMP <=> dCMP. dCMP + H2O <=> dUMP + Ammonia (R01663, EC 3.5.4.12). Catalysed by dCMP deaminase: QWY21_08210.
* L-Lysine <=> L-2-Aminoadipate 6-semialdehyde. L-Lysine + NAD+ + H2O <=> L-2-Aminoadipate 6-semialdehyde + NADH + Ammonia + H+ (R00446, EC 1.4.1.18). Catalysed by lysine 6-dehydrogenase: QWY21_16110.
* 5-Aminopentanoate <=> D-Proline (R02825, EC 1.21.4.1). Catalysed by D-proline reductase (dithiol) PrdB: QWY21_10090.
* Glutaryl-CoA <=> Glutaconyl-1-CoA. Glutaryl-CoA + Acceptor <=> Glutaconyl-1-CoA + Reduced acceptor (R05579, EC 1.3.99.32). Catalysed by glutaryl-CoA dehydrogenase (non-decarboxylating): QWY21_16105.
* D-Lysine <=> 6-Amino-2-oxohexanoate. D-Lysine + 2-Oxo acid <=> 6-Amino-2-oxohexanoate + D-Amino acid (R02851, EC 2.6.1.21). Catalysed by D-alanine transaminase: dat.
* L-Serine <=> D-Serine (R00589, EC 5.1.1.10). Catalysed by amino-acid racemase: QWY21_16445.
* D-Serine <=> Pyruvate. D-Serine <=> Pyruvate + Ammonia (R00221, EC 4.3.1.18). Catalysed by D-serine dehydratase: QWY21_12955.
* L-Serine <=> Dehydroalanine. L-Serine <=> Dehydroalanine + H2O (R00590, EC 4.3.1.17). Catalysed by L-serine dehydratase: sdaAA, sdaAB.
* L-Serine <=> 5,10-Methylenetetrahydromethanopterin. L-Serine + 5,6,7,8-Tetrahydromethanopterin <=> 5,10-Methylenetetrahydromethanopterin + Glycine + H2O (R09099, EC 2.1.2.1). Catalysed by glycine hydroxymethyltransferase: glyA.
* Chitobiose <=> N-Acetyl-D-glucosamine. Chitobiose + H2O <=> 2 N-Acetyl-D-glucosamine (R00022, EC 3.2.1.52). Catalysed by beta-N-acetylhexosaminidase: nagZ (QWY21_03260), QWY21_03290.
* Uroporphyrinogen I <=> Coproporphyrinogen I. Uroporphyrinogen I <=> Coproporphyrinogen I + 4 CO2 (R04972, EC 4.1.1.37). Catalysed by uroporphyrinogen decarboxylase: hemE.
* Heme <=> Heme O. Heme + H2O + trans,trans-Farnesyl diphosphate <=> Heme O + Diphosphate (R07411, EC 2.5.1.141). Catalysed by heme o synthase: cyoE (QWY21_13260).
* Heme O <=> Heme A. Heme O + H2O + 2 Acceptor <=> Heme A + 2 Reduced acceptor (R07412, EC 1.17.99.9). Catalysed by heme a synthase: QWY21_13265.
* Hydroxyproline <=> L-1-Pyrroline-3-hydroxy-5-carboxylate. Hydroxyproline + NAD+ <=> L-1-Pyrroline-3-hydroxy-5-carboxylate + NADH + H+ (R03291, EC 1.5.1.2). Catalysed by pyrroline-5-carboxylate reductase: proC.
* Hydroxyproline <=> L-1-Pyrroline-3-hydroxy-5-carboxylate. Hydroxyproline + NADP+ <=> L-1-Pyrroline-3-hydroxy-5-carboxylate + NADPH + H+ (R03293, EC 1.5.1.2). Catalysed by pyrroline-5-carboxylate reductase: proC.
* alpha-D-Ribose 1-phosphate <=> D-Ribose 5-phosphate (R01057, EC 5.4.2.2, 5.4.2.7). Catalysed by phosphoglucomutase: QWY21_05755; phosphopentomutase: deoB (QWY21_12090).
* UMP <=> Uridine. UMP + H2O <=> Uridine + Orthophosphate (R00963, EC 3.1.3.5). Catalysed by 5'-nucleotidase: QWY21_06620.
* UMP <=> Uracil. UMP + Diphosphate <=> Uracil + 5-Phospho-alpha-D-ribose 1-diphosphate (R00966, EC 2.4.2.9). Catalysed by uracil phosphoribosyltransferase: upp (QWY21_15585); pyrimidine operon attenuation protein / uracil phosphoribosyltransferase: pyrR (QWY21_13015).
* UMP <=> Uridine. UTP + Uridine <=> UDP + UMP (R00967). Catalysed by uridine kinase: QWY21_07280, udk.
* UMP <=> Uridine. GTP + Uridine <=> GDP + UMP (R00968, EC 2.7.1.48). Catalysed by uridine kinase: QWY21_07280, udk.
* UMP <=> Uridine. ITP + Uridine <=> IDP + UMP (R00970). Catalysed by uridine kinase: QWY21_07280, udk.
* UMP <=> Uridine. dGTP + Uridine <=> dGDP + UMP (R01880). Catalysed by uridine kinase: QWY21_07280, udk.
* UMP <=> Uridine. dTTP + Uridine <=> dTDP + UMP (R02097). Catalysed by uridine kinase: QWY21_07280, udk.
* UMP <=> Uridine. dCTP + Uridine <=> dCDP + UMP (R02327). Catalysed by uridine kinase: QWY21_07280, udk.
* UMP <=> Uridine. dUTP + Uridine <=> dUDP + UMP (R02332). Catalysed by uridine kinase: QWY21_07280, udk.
* Thiamin diphosphate <=> Thiamin monophosphate. Thiamin diphosphate + H2O <=> Thiamin monophosphate + Orthophosphate (R00615, EC 3.6.1.-). Catalysed by ribosome biogenesis GTPase / thiamine phosphate phosphatase: rsgA.
* Thiamin diphosphate <=> Thiamin triphosphate. Thiamin diphosphate + ADP <=> Thiamin triphosphate + AMP (R11319, EC 2.7.4.3). Catalysed by adenylate kinase: QWY21_00785.
* Inositol 1-phosphate <=> myo-Inositol. Inositol 1-phosphate + H2O <=> myo-Inositol + Orthophosphate (R01185, EC 3.1.3.25). Catalysed by myo-inositol-1(or 4)-monophosphatase: QWY21_13315.
* Menaquinone <=> Menaquinol. Menaquinone + H+ + NADH <=> Menaquinol + NAD+ (R02964, EC 1.6.5.2). Catalysed by NAD(P)H dehydrogenase (quinone): wrbA (QWY21_02250); NAD(P)H dehydrogenase (quinone): QWY21_17460.
* 2-Polyprenyl-6-methoxy-1,4-benzoquinone <=> 2-Polyprenyl-3-methyl-6-methoxy-1,4-benzoquinone. 2-Polyprenyl-6-methoxy-1,4-benzoquinone + S-Adenosyl-L-methionine <=> 2-Polyprenyl-3-methyl-6-methoxy-1,4-benzoquinone + S-Adenosyl-L-homocysteine (R08774). Catalysed by demethylmenaquinone methyltransferase / 2-methoxy-6-polyprenyl-1,4-benzoquinol methylase: QWY21_11905.
* Links Ubiquinol and Ubiquinone. 2 Ubiquinol + Oxygen + 4 H+ <=> 2 Ubiquinone + 2 H2O + 4 H+ (R11325, EC 7.1.1.7). Catalysed by cytochrome bd ubiquinol oxidase subunit I: QWY21_05245; cytochrome bd ubiquinol oxidase subunit II: QWY21_05250.
* L-Homocysteine <=> Hydrogen sulfide. L-Homocysteine + H2O <=> Hydrogen sulfide + Ammonia + 2-Oxobutanoate (R01283, EC 4.4.1.2). Catalysed by cystathionine gamma-lyase / homocysteine desulfhydrase: QWY21_15930.
* L-Homocysteine <=> L-Methionine. S-Methyl-L-methionine + L-Homocysteine <=> 2 L-Methionine (R11063, EC 2.1.1.10). Catalysed by homocysteine S-methyltransferase: mmuM (QWY21_19190).
* meso-2,6-Diaminoheptanedioate <=> UDP-N-acetylmuramoyl-L-alanyl-gamma-D-glutamyl-meso-2,6-diaminopimelate. ATP + UDP-N-acetylmuramoyl-L-alanyl-D-glutamate + meso-2,6-Diaminoheptanedioate <=> ADP + Orthophosphate + UDP-N-acetylmuramoyl-L-alanyl-gamma-D-glutamyl-meso-2,6-diaminopimelate (R02788, EC 6.3.2.13). Catalysed by UDP-N-acetylmuramoyl-L-alanyl-D-glutamate--2,6-diaminopimelate ligase: QWY21_02155, QWY21_10080.
* UDP-N-acetylmuramoyl-L-alanyl-gamma-D-glutamyl-meso-2,6-diaminopimelate <=> UDP-N-acetylmuramoyl-L-alanyl-D-glutamyl-6-carboxy-L-lysyl-D-alanyl-D-alanine. ATP + UDP-N-acetylmuramoyl-L-alanyl-gamma-D-glutamyl-meso-2,6-diaminopimelate + D-Alanyl-D-alanine <=> ADP + Orthophosphate + UDP-N-acetylmuramoyl-L-alanyl-D-glutamyl-6-carboxy-L-lysyl-D-alanyl-D-alanine (R04617, EC 6.3.2.10). Catalysed by UDP-N-acetylmuramoyl-tripeptide--D-alanyl-D-alanine ligase: murF (QWY21_02725).
* UDP-N-acetylmuramoyl-L-alanyl-D-glutamyl-6-carboxy-L-lysyl-D-alanyl-D-alanine <=> Undecaprenyl-diphospho-N-acetylmuramoyl-L-alanyl-D-glutamyl-meso-2,6-diaminopimeloyl-D-alanyl-D-alanine. UDP-N-acetylmuramoyl-L-alanyl-D-glutamyl-6-carboxy-L-lysyl-D-alanyl-D-alanine + di-trans,poly-cis-Undecaprenyl phosphate <=> UMP + Undecaprenyl-diphospho-N-acetylmuramoyl-L-alanyl-D-glutamyl-meso-2,6-diaminopimeloyl-D-alanyl-D-alanine (R05630, EC 2.7.8.13). Catalysed by phospho-N-acetylmuramoyl-pentapeptide-transferase: mraY (QWY21_13100).
* Undecaprenyl-diphospho-N-acetylmuramoyl-L-alanyl-D-glutamyl-meso-2,6-diaminopimeloyl-D-alanyl-D-alanine <=> Undecaprenyl-diphospho-N-acetylmuramoyl-(N-acetylglucosamine)-L-alanyl-D-glutamyl-meso-2,6-diaminopimeloyl-D-alanyl-D-alanine. Undecaprenyl-diphospho-N-acetylmuramoyl-L-alanyl-D-glutamyl-meso-2,6-diaminopimeloyl-D-alanyl-D-alanine + UDP-N-acetyl-alpha-D-glucosamine <=> Undecaprenyl-diphospho-N-acetylmuramoyl-(N-acetylglucosamine)-L-alanyl-D-glutamyl-meso-2,6-diaminopimeloyl-D-alanyl-D-alanine + UDP (R05032, EC 2.4.1.227). Catalysed by UDP-N-acetylglucosamine--N-acetylmuramyl-(pentapeptide) pyrophosphoryl-undecaprenol N-acetylglucosamine transferase: QWY21_11455.
* Sucrose <=> D-Glucose + D-Fructose. Sucrose + H2O <=> D-Fructose + D-Glucose (R00801, EC 3.2.1.10, 3.2.1.20, 3.2.1.26). Catalysed by oligo-1,6-glucosidase: QWY21_03540; alpha-glucosidase: QWY21_03565, QWY21_03570; beta-fructofuranosidase: QWY21_11025.
* alpha,alpha-Trehalose <=> D-Glucose. alpha,alpha-Trehalose + Orthophosphate <=> D-Glucose + beta-D-Glucose 1-phosphate (R02727, EC 2.4.1.64). Catalysed by alpha,alpha-trehalose phosphorylase: QWY21_04685.
* Cellobiose <=> D-Glucose. Cellobiose + H2O <=> 2 D-Glucose (R00306, EC 3.2.1.21). Catalysed by beta-glucosidase: QWY21_03420.
* Cellodextrin <=> Cellobiose. Cellodextrin + (n-2) H2O <=> (n-2) D-Glucose + Cellobiose (R02887, EC 3.2.1.21). Catalysed by beta-glucosidase: QWY21_03420.
* beta-D-Glucoside <=> D-Glucose. beta-D-Glucoside + H2O <=> D-Glucose + ROH (R03527, EC 3.2.1.21). Catalysed by beta-glucosidase: QWY21_03420.
* D-Glucuronolactone <=> D-Glucarate. D-Glucuronolactone + NAD+ + 2 H2O <=> D-Glucarate + NADH + H+ (R02957, EC 1.2.1.3). Catalysed by aldehyde dehydrogenase (NAD+): QWY21_13620.
* 2,5-Dioxopentanoate <=> 2-Oxoglutarate. 2,5-Dioxopentanoate + NAD+ + H2O <=> 2-Oxoglutarate + NADH + H+ (R11768, EC 1.2.1.-). Catalysed by alpha-ketoglutaric semialdehyde dehydrogenase: QWY21_16115.
* L-Xylulose <=> L-Xylulose 1-phosphate. ATP + L-Xylulose <=> ADP + L-Xylulose 1-phosphate (R01902, EC 2.7.1.5). Catalysed by rhamnulokinase: rhaB (QWY21_17265).
* L-Arabinose <=> L-Ribulose (R01761, EC 5.3.1.4). Catalysed by L-arabinose isomerase: QWY21_17315.
* O-Succinyl-L-homoserine <=> 2-Oxobutanoate. O-Succinyl-L-homoserine + H2O <=> 2-Oxobutanoate + Succinate + Ammonia (R00999, EC 2.5.1.48). Catalysed by cystathionine gamma-synthase: QWY21_13940.
* O-Succinyl-L-homoserine <=> L-Homocysteine. O-Succinyl-L-homoserine + Hydrogen sulfide <=> L-Homocysteine + Succinate (R01288, EC 2.5.1.48). Catalysed by cystathionine gamma-synthase: QWY21_13940.
* Indole-3-acetaldehyde <=> Indole-3-acetate. Indole-3-acetaldehyde + NAD+ + H2O <=> Indole-3-acetate + NADH + H+ (R02678, EC 1.2.1.3). Catalysed by aldehyde dehydrogenase (NAD+): QWY21_13620.
* (Indol-3-yl)acetamide <=> Indole-3-acetate. (Indol-3-yl)acetamide + H2O <=> Indole-3-acetate + Ammonia (R03096, EC 3.5.1.4). Catalysed by amidase: QWY21_03380, QWY21_03395, QWY21_05275, QWY21_14960, QWY21_16845.
* L-Formylkynurenine <=> Formylanthranilate. L-Formylkynurenine + H2O <=> Formylanthranilate + L-Alanine (R03936, EC 3.7.1.3). Catalysed by kynureninase: kynU.
* Formylanthranilate <=> Anthranilate. Formylanthranilate + H2O <=> Formate + Anthranilate (R00988, EC 3.5.1.9). Catalysed by arylformamidase: kynB, QWY21_16545.
* Anthranilate <=> L-Kynurenine. L-Kynurenine + H2O <=> Anthranilate + L-Alanine (R00987, EC 3.7.1.3). Catalysed by kynureninase: kynU.
* 3-Hydroxyanthranilate <=> Cinnavalininate. 2 3-Hydroxyanthranilate + 4 Oxygen <=> Cinnavalininate + 2 Superoxide + 2 Hydrogen peroxide + 2 H+ (R02670, EC 1.11.1.6). Catalysed by catalase: katA (QWY21_01500), QWY21_01800, QWY21_17045.
* Nicotinate D-ribonucleotide <=> Nicotinate. Nicotinate D-ribonucleotide + Diphosphate + ADP + Orthophosphate <=> Nicotinate + 5-Phospho-alpha-D-ribose 1-diphosphate + ATP + H2O + H+ (R01724, EC 6.3.4.21). Catalysed by nicotinate phosphoribosyltransferase: QWY21_05055.
* Nicotinate D-ribonucleotide <=> Nicotinate D-ribonucleoside. Nicotinate D-ribonucleotide + H2O <=> Nicotinate D-ribonucleoside + Orthophosphate (R03346, EC 3.1.3.5). Catalysed by 5'-nucleotidase: QWY21_06620.
* Nicotinate D-ribonucleoside <=> Nicotinate. Nicotinate D-ribonucleoside + Orthophosphate <=> Nicotinate + alpha-D-Ribose 1-phosphate + H+ (R02295, EC 2.4.2.1). Catalysed by purine-nucleoside phosphorylase: deoD.
* NAD+ <=> NADP+. ATP + NAD+ <=> ADP + NADP+ (R00104, EC 2.7.1.23). Catalysed by NAD+ kinase: QWY21_13720.
* NAD+ <=> Nicotinamide. NAD+ + Histone N6-acetyl-L-lysine + H2O <=> Nicotinamide + Histone-L-lysine + O-Acetyl-ADP-ribose + H+ (R10633, EC 2.3.1.286). Catalysed by NAD-dependent protein deacetylase/lipoamidase: QWY21_04945.
* NAD+ <=> Nicotinamide. NAD+ + Protein N6-acetyl-L-lysine + H2O <=> Nicotinamide + Protein lysine + O-Acetyl-ADP-ribose + H+ (R10634, EC 2.3.1.286). Catalysed by NAD-dependent protein deacetylase/lipoamidase: QWY21_04945.
* dGDP <=> dGTP. dGTP + Pyruvate <=> dGDP + Phosphoenolpyruvate (R01858, EC 2.7.1.40). Catalysed by pyruvate kinase: pyk.
* dGDP <=> dGMP. ATP + dGMP <=> ADP + dGDP (R02090, EC 2.7.4.8). Catalysed by guanylate kinase: gmk.
* dCDP <=> dCMP. ATP + dCMP <=> ADP + dCDP (R01665, EC 2.7.4.25). Catalysed by CMP/dCMP kinase: cmk.
* 4-Methyl-2-oxopentanoate <=> L-Leucine. L-Leucine + H2O + NAD+ <=> 4-Methyl-2-oxopentanoate + Ammonia + NADH + H+ (R01088, EC 1.4.1.9). Catalysed by leucine dehydrogenase: QWY21_08680.
* Links Enzyme N6-(lipoyl)lysine + 4-Methyl-2-oxopentanoate and [Dihydrolipoyllysine-residue (2-methylpropanoyl)transferase] S-(3-methylbutanoyl)dihydrolipoyllysine. 4-Methyl-2-oxopentanoate + Enzyme N6-(lipoyl)lysine <=> [Dihydrolipoyllysine-residue (2-methylpropanoyl)transferase] S-(3-methylbutanoyl)dihydrolipoyllysine + CO2 (R01702, EC 1.2.4.4). Catalysed by 2-oxoisovalerate dehydrogenase E1 component subunit alpha: QWY21_08695; 2-oxoisovalerate dehydrogenase E1 component subunit beta: QWY21_08700.
* L-Alanine <=> Pyruvate. L-Alanine + NAD+ + H2O <=> Pyruvate + Ammonia + NADH + H+ (R00396, EC 1.4.1.1). Catalysed by alanine dehydrogenase: ald (QWY21_07360).
* L-Alanine <=> D-Alanine (R00401, EC 5.1.1.1). Catalysed by alanine racemase: alr (QWY21_02760).
* 2,3-Dihydroxytoluene <=> 2-Hydroxy-6-keto-2,4-heptadienoate. 2,3-Dihydroxytoluene + Oxygen <=> 2-Hydroxy-6-keto-2,4-heptadienoate (R04089, EC 1.13.11.2). Catalysed by catechol 2,3-dioxygenase: QWY21_02070, QWY21_06520.
* Formate <=> CO2. Formate + NAD+ <=> H+ + CO2 + NADH (R00519, EC 1.17.1.9). Catalysed by formate dehydrogenase major subunit: fdhF (QWY21_17880).
* N(omega)-Hydroxyarginine <=> Nitric oxide. 2 N(omega)-Hydroxyarginine + Reduced flavodoxin + 2 Oxygen <=> 2 L-Citrulline + 2 Nitric oxide + Oxidized flavodoxin + 2 H2O (R11713, EC 1.14.14.47). Catalysed by nitric-oxide synthase, bacterial: QWY21_16560.
* 4-Guanidinobutanamide <=> 4-Guanidinobutanoate. 4-Guanidinobutanamide + H2O <=> 4-Guanidinobutanoate + Ammonia (R03180, EC 3.5.1.4). Catalysed by amidase: QWY21_03380, QWY21_03395, QWY21_05275, QWY21_14960, QWY21_16845.
* L-Arginine <=> D-Arginine (R00567, EC 5.1.1.10). Catalysed by amino-acid racemase: QWY21_16445.
* D-Arginine <=> 5-Guanidino-2-oxopentanoate. D-Arginine + 2-Oxo acid <=> 5-Guanidino-2-oxopentanoate + D-Amino acid (R02924, EC 2.6.1.21). Catalysed by D-alanine transaminase: dat.
* L-Arginine <=> N(omega)-Hydroxyarginine. 2 L-Arginine + 2 Reduced flavodoxin + 2 Oxygen <=> 2 N(omega)-Hydroxyarginine + 2 Oxidized flavodoxin + 2 H2O (R11712, EC 1.14.14.47). Catalysed by nitric-oxide synthase, bacterial: QWY21_16560.
* L-Citrulline <=> L-Arginine. 2 L-Arginine + 3 Reduced flavodoxin + 4 Oxygen <=> 2 L-Citrulline + 2 Nitric oxide + 3 Oxidized flavodoxin + 4 H2O (R11711, EC 1.14.14.47). Catalysed by nitric-oxide synthase, bacterial: QWY21_16560.
* Indole <=> L-Tryptophan. L-Serine + Indole <=> L-Tryptophan + H2O (R00674, EC 4.2.1.20). Catalysed by tryptophan synthase alpha chain: trpA; tryptophan synthase beta chain: trpB.
* Pyridoxamine phosphate <=> Pyridoxamine. ATP + Pyridoxamine <=> ADP + Pyridoxamine phosphate (R02493, EC 2.7.1.35). Catalysed by pyridoxine kinase: pdxK.
* D-Gluconic acid <=> D-Glucono-1,5-lactone. D-Glucono-1,5-lactone + H2O <=> D-Gluconic acid (R01519, EC 3.1.1.17). Catalysed by gluconolactonase: QWY21_11035.
* D-Gluconic acid <=> 6-Phospho-D-gluconate. ATP + D-Gluconic acid <=> ADP + 6-Phospho-D-gluconate (R01737, EC 2.7.1.12). Catalysed by gluconokinase: gntK (QWY21_17705).
* O-Phospho-L-serine <=> L-Cysteine. O-Phospho-L-serine + Hydrogen sulfide <=> L-Cysteine + Orthophosphate (R07274, EC 2.5.1.47). Catalysed by cysteine synthase: cysK.
* Thiamine <=> 5-(2-Hydroxyethyl)-4-methylthiazole + 4-Amino-5-hydroxymethyl-2-methylpyrimidine. Thiamine + H2O <=> 4-Amino-5-hydroxymethyl-2-methylpyrimidine + 5-(2-Hydroxyethyl)-4-methylthiazole + H+ (R02133, EC 3.5.99.2). Catalysed by thiaminase (transcriptional activator TenA): tenA (QWY21_17090).
* 4-Amino-5-aminomethyl-2-methylpyrimidine <=> 4-Amino-5-hydroxymethyl-2-methylpyrimidine. 4-Amino-5-aminomethyl-2-methylpyrimidine + H2O <=> 4-Amino-5-hydroxymethyl-2-methylpyrimidine + Ammonia (R09993, EC 3.5.99.2). Catalysed by thiaminase (transcriptional activator TenA): tenA.
* Thymine <=> Thymidine. Thymidine + Orthophosphate <=> Thymine + 2-Deoxy-D-ribose 1-phosphate (R01570, EC 2.4.2.2). Catalysed by pyrimidine-nucleoside phosphorylase: QWY21_12085.
* Thymidine <=> dTMP. ATP + Thymidine <=> ADP + dTMP (R01567, EC 2.7.1.21). Catalysed by thymidine kinase: QWY21_15630.
* Thymidine <=> dTMP. dTMP + H2O <=> Thymidine + Orthophosphate (R01569, EC 3.1.3.5). Catalysed by 5'-nucleotidase: QWY21_06620.
* 3-Hydroxypimeloyl-CoA <=> 3-Oxopimeloyl-CoA. 3-Hydroxypimeloyl-CoA + NAD+ <=> 3-Oxopimeloyl-CoA + NADH + H+ (R05305, EC 1.1.1.35). Catalysed by 3-hydroxyacyl-CoA dehydrogenase: QWY21_06420.
* 3-Oxopimeloyl-CoA <=> Glutaryl-CoA. 3-Oxopimeloyl-CoA + CoA <=> Glutaryl-CoA + Acetyl-CoA (R05586, EC 2.3.1.16). Catalysed by acetyl-CoA acyltransferase: QWY21_02415, QWY21_06425.
* Biotin <=> Biotinyl-5'-AMP. ATP + Biotin <=> Diphosphate + Biotinyl-5'-AMP (R01074, EC 6.3.4.15). Catalysed by BirA family transcriptional regulator, biotin operon repressor / biotin---[acetyl-CoA-carboxylase] ligase: QWY21_11795.
* Biotinyl-5'-AMP <=> Holo-[carboxylase]. Biotinyl-5'-AMP + Apo-[carboxylase] <=> AMP + Holo-[carboxylase] (R05145, EC 6.3.4.15). Catalysed by BirA family transcriptional regulator, biotin operon repressor / biotin---[acetyl-CoA-carboxylase] ligase: QWY21_11795.
* Urea <=> HCO3-. Urea + 2 H2O <=> HCO3- + 2 Ammonia (R13420, EC 3.5.1.5). Catalysed by urease subunit alpha: ureC (QWY21_09050); urease subunit beta: QWY21_09045; urease subunit gamma: QWY21_09040.
* HCO3- <=> CO2. HCO3- + H+ <=> CO2 + H2O (R10092, EC 4.2.1.1). Catalysed by carbonic anhydrase: QWY21_05345.
* Maltose <=> D-Glucose. Maltose + H2O <=> 2 D-Glucose (R00028, EC 3.2.1.20). Catalysed by alpha-glucosidase: QWY21_03565, QWY21_03570.
* Tetrahydrobiopterin <=> 7,8-Dihydrobiopterin. Tetrahydrobiopterin + NADP+ <=> 7,8-Dihydrobiopterin + NADPH + H+ (R11765, EC 1.5.1.3). Catalysed by dihydrofolate reductase: QWY21_01050, QWY21_11515.
* Naringenin <=> Naringenin 7-O-beta-D-glucoside. Naringenin 7-O-beta-D-glucoside + H2O <=> Naringenin + beta-D-Glucose (R13081, EC 3.2.1.21). Catalysed by beta-glucosidase: QWY21_03420.
* (S)-4-Hydroxymandelonitrile <=> Dhurrin. Dhurrin + H2O <=> (S)-4-Hydroxymandelonitrile + beta-D-Glucose (R10035, EC 3.2.1.21). Catalysed by beta-glucosidase: QWY21_03420.
* Reduced FMN <=> FMN. Reduced FMN + NADP+ <=> FMN + NADPH + H+ (R05706, EC 1.5.1.38). Catalysed by FMN reductase: QWY21_15970; FMN reductase (NADPH): nfsA (QWY21_02205).
* Formaldehyde <=> Formate. Formaldehyde + NAD+ + H2O <=> Formate + NADH + H+ (R00604, EC 1.2.1.46). Catalysed by glutathione-independent formaldehyde dehydrogenase: fdhA (QWY21_19305).
* S-(Hydroxymethyl)glutathione <=> S-Formylglutathione. S-(Hydroxymethyl)glutathione + NAD+ <=> S-Formylglutathione + NADH + H+ (R06983, EC 1.1.1.284). Catalysed by S-(hydroxymethyl)glutathione dehydrogenase / alcohol dehydrogenase: QWY21_16085, QWY21_17450.
* Molybdoenzyme molybdenum cofactor <=> Guanylyl molybdenum cofactor. Molybdoenzyme molybdenum cofactor + GTP <=> Guanylyl molybdenum cofactor + Diphosphate (R11581, EC 2.7.7.77). Catalysed by molybdenum cofactor guanylyltransferase: QWY21_18060.
* 5-Oxoproline <=> L-Glutamate. ATP + 5-Oxoproline + 2 H2O <=> ADP + Orthophosphate + L-Glutamate (R00251, EC 3.5.2.9). Catalysed by 5-oxoprolinase (ATP-hydrolysing) subunit A: QWY21_01170.
* Propanoate <=> Propanoyl-CoA. ATP + Propanoate + CoA <=> AMP + Diphosphate + Propanoyl-CoA (R00925, EC 6.2.1.1). Catalysed by acetyl-CoA synthetase: acsA, QWY21_07235.
* D-Tagatose 6-phosphate <=> D-Tagatose 1,6-bisphosphate. D-Tagatose 6-phosphate + ATP <=> D-Tagatose 1,6-bisphosphate + ADP (R03236, EC 2.7.1.11). Catalysed by 6-phosphofructokinase 1: pfkA.
* D-Tagatose 6-phosphate <=> D-Tagatose 1,6-bisphosphate. CTP + D-Tagatose 6-phosphate <=> CDP + D-Tagatose 1,6-bisphosphate (R03237, EC 2.7.1.11). Catalysed by 6-phosphofructokinase 1: pfkA.
* D-Tagatose 6-phosphate <=> D-Tagatose 1,6-bisphosphate. UTP + D-Tagatose 6-phosphate <=> UDP + D-Tagatose 1,6-bisphosphate (R03238, EC 2.7.1.11). Catalysed by 6-phosphofructokinase 1: pfkA.
* D-Tagatose 6-phosphate <=> D-Tagatose 1,6-bisphosphate. ITP + D-Tagatose 6-phosphate <=> IDP + D-Tagatose 1,6-bisphosphate (R03239, EC 2.7.1.11). Catalysed by 6-phosphofructokinase 1: pfkA.
* myo-Inositol 4-phosphate <=> myo-Inositol. myo-Inositol 4-phosphate + H2O <=> myo-Inositol + Orthophosphate (R01186, EC 3.1.3.25). Catalysed by myo-inositol-1(or 4)-monophosphatase: QWY21_13315.
* 4-Aminobutyraldehyde <=> 4-Aminobutanoate. 4-Aminobutyraldehyde + NADP+ + H2O <=> 4-Aminobutanoate + NADPH + H+ (R01986, EC 1.2.1.3). Catalysed by aldehyde dehydrogenase (NAD+): QWY21_13620.
* 4-Aminobutyraldehyde <=> 4-Aminobutanoate. 4-Aminobutyraldehyde + NAD+ + H2O <=> 4-Aminobutanoate + NADH + H+ (R02549, EC 1.2.1.3). Catalysed by aldehyde dehydrogenase (NAD+): QWY21_13620.
* Putrescine <=> N-Acetylputrescine. Acetyl-CoA + Putrescine <=> CoA + N-Acetylputrescine (R01154, EC 2.3.1.57). Catalysed by diamine N-acetyltransferase: QWY21_01595, QWY21_17730.
* 5-Hydroxy-N-formylkynurenine <=> 5-Hydroxykynurenine. 5-Hydroxy-N-formylkynurenine + H2O <=> 5-Hydroxykynurenine + Formate (R04911, EC 3.5.1.9). Catalysed by arylformamidase: kynB, QWY21_16545.
* 3,4-Dihydroxymandelaldehyde <=> 3,4-Dihydroxyphenylethyleneglycol. 3,4-Dihydroxyphenylethyleneglycol + NAD+ <=> 3,4-Dihydroxymandelaldehyde + NADH + H+ (R04880, EC 1.1.1.1). Catalysed by S-(hydroxymethyl)glutathione dehydrogenase / alcohol dehydrogenase: QWY21_16085, QWY21_17450.
* Creatinine <=> Creatine. Creatinine + H2O <=> Creatine (R01884, EC 3.5.2.10). Catalysed by creatinine amidohydrolase: QWY21_17810.
* Creatinine <=> N-Methylhydantoin. Creatinine + H2O <=> N-Methylhydantoin + Ammonia (R02922, EC 3.5.4.21). Catalysed by cytosine/creatinine deaminase: QWY21_08965.
* L-Glutamate 5-semialdehyde <=> L-Glutamate. L-Glutamate 5-semialdehyde + NAD+ + H2O <=> L-Glutamate + NADH + H+ (R00245, EC 1.2.1.88). Catalysed by 1-pyrroline-5-carboxylate dehydrogenase: pruA.
* 3'-Phosphoadenylyl sulfate <=> Adenylyl sulfate. 3'-Phosphoadenylyl sulfate + H2O <=> Adenylyl sulfate + Orthophosphate (R00508, EC 3.1.3.7). Catalysed by bifunctional oligoribonuclease and PAP phosphatase NrnA: QWY21_07385.
* Galactitol <=> Galactitol 1-phosphate. Galactitol + Protein N(pi)-phospho-L-histidine <=> Galactitol 1-phosphate + Protein histidine (R05570, EC 2.7.1.200). Catalysed by galactitol PTS system EIIA component: QWY21_09810; galactitol PTS system EIIB component: QWY21_09820.
* D-Galactose <=> D-Tagatose (R13545, EC 5.3.1.4). Catalysed by L-arabinose isomerase: QWY21_17315.
* Lactose <=> alpha-D-Glucose + D-Galactose. Lactose + H2O <=> alpha-D-Glucose + D-Galactose (R01678, EC 3.2.1.23). Catalysed by evolved beta-galactosidase subunit alpha: QWY21_17515.
* Raffinose <=> Sucrose. Raffinose + H2O <=> D-Galactose + Sucrose (R01103, EC 3.2.1.22). Catalysed by alpha-galactosidase: QWY21_03710.
* Raffinose <=> Melibiose. Raffinose + H2O <=> Melibiose + D-Fructose (R02410, EC 3.2.1.26). Catalysed by beta-fructofuranosidase: QWY21_11025.
* Melibiose <=> D-Glucose. Melibiose + H2O <=> D-Galactose + D-Glucose (R01101, EC 3.2.1.22). Catalysed by alpha-galactosidase: QWY21_03710.
* Stachyose <=> D-Gal alpha 1->6D-Gal alpha 1->6D-Glucose. Stachyose + H2O <=> D-Gal alpha 1->6D-Gal alpha 1->6D-Glucose + D-Fructose (R03635, EC 3.2.1.26). Catalysed by beta-fructofuranosidase: QWY21_11025.
* D-Gal alpha 1->6D-Gal alpha 1->6D-Glucose <=> D-Galactose. D-Gal alpha 1->6D-Gal alpha 1->6D-Glucose + H2O <=> D-Galactose + Melibiose (R05549, EC 3.2.1.22). Catalysed by alpha-galactosidase: QWY21_03710.
* Raffinose <=> Stachyose. Stachyose + H2O <=> Raffinose + D-Galactose (R03634, EC 3.2.1.22). Catalysed by alpha-galactosidase: QWY21_03710.
* sn-Glycerol 3-phosphate <=> Glycerone phosphate. sn-Glycerol 3-phosphate + NAD+ <=> Glycerone phosphate + NADH + H+ (R00842, EC 1.1.1.94). Catalysed by glycerol-3-phosphate dehydrogenase (NAD(P)+): QWY21_11940.
* sn-Glycerol 3-phosphate <=> Glycerone phosphate. sn-Glycerol 3-phosphate + NADP+ <=> Glycerone phosphate + NADPH + H+ (R00844, EC 1.1.1.94). Catalysed by glycerol-3-phosphate dehydrogenase (NAD(P)+): QWY21_11940.
* sn-Glycerol 3-phosphate <=> Glycerol. ATP + Glycerol <=> ADP + sn-Glycerol 3-phosphate (R00847, EC 2.7.1.30). Catalysed by glycerol kinase: glpK (QWY21_14610).
* sn-Glycerol 3-phosphate <=> Glycerone phosphate. sn-Glycerol 3-phosphate + FAD <=> Glycerone phosphate + FADH2 (R00848, EC 1.1.5.3). Catalysed by glycerol-3-phosphate dehydrogenase: QWY21_12455.
* sn-Glycerol 3-phosphate <=> 1-Acyl-sn-glycerol 3-phosphate. Acyl phosphate + sn-Glycerol 3-phosphate <=> 1-Acyl-sn-glycerol 3-phosphate + Orthophosphate (R12241, EC 2.3.1.275). Catalysed by acyl phosphate:glycerol-3-phosphate acyltransferase: plsY (QWY21_08905), QWY21_16235.
* 1,2-Diacyl-sn-glycerol <=> Phosphatidate. ATP + 1,2-Diacyl-sn-glycerol <=> ADP + Phosphatidate (R02240, EC 2.7.1.107). Catalysed by diacylglycerol kinase (ATP): QWY21_05240.
* Diglucosyldiacylglycerol <=> Glycerophosphoglycoglycerolipid. Phosphatidylglycerol + Diglucosyldiacylglycerol <=> 1,2-Diacyl-sn-glycerol + Glycerophosphoglycoglycerolipid (R05081, EC 2.7.8.20). Catalysed by lipoteichoic acid synthase: QWY21_04030, QWY21_08495.
* alpha-Kojibiosyldiacylglycerol <=> Glycerophosphoglycoglycerolipid. Phosphatidylglycerol + alpha-Kojibiosyldiacylglycerol <=> 1,2-Diacyl-sn-glycerol + Glycerophosphoglycoglycerolipid (R10849, EC 2.7.8.20). Catalysed by lipoteichoic acid synthase: QWY21_04030, QWY21_08495.
* N-Acetyl-D-glucosamine 6-phosphate <=> D-Glucosamine 6-phosphate. N-Acetyl-D-glucosamine 6-phosphate + H2O <=> D-Glucosamine 6-phosphate + Acetate (R02059, EC 3.5.1.25). Catalysed by N-acetylglucosamine-6-phosphate deacetylase: nagA (QWY21_03305).
* N-Acetyl-D-glucosamine 6-phosphate <=> N-Acetyl-D-mannosamine 6-phosphate (R02087, EC 5.1.3.9). Catalysed by N-acylglucosamine-6-phosphate 2-epimerase: QWY21_11255.
* N-Acetyl-D-glucosamine 6-phosphate <=> N-Acetylmuramic acid 6-phosphate. (R)-Lactate + N-Acetyl-D-glucosamine 6-phosphate <=> N-Acetylmuramic acid 6-phosphate + H2O (R08555, EC 4.2.1.126). Catalysed by N-acetylmuramic acid 6-phosphate etherase: murQ (QWY21_03270).
* 3-(Methylthio)propanoate <=> 1,2-Dihydroxy-5-(methylthio)pent-1-en-3-one. 1,2-Dihydroxy-5-(methylthio)pent-1-en-3-one + Oxygen <=> 3-(Methylthio)propanoate + Formate + CO (R07363, EC 1.13.11.53). Catalysed by 1,2-dihydroxy-3-keto-5-methylthiopentene dioxygenase: QWY21_18810.
* Lactosylceramide <=> Globotriaosylceramide. H2O + Globotriaosylceramide <=> D-Galactose + Lactosylceramide (R05961, EC 3.2.1.22). Catalysed by alpha-galactosidase: QWY21_03710.
* CDP-diacylglycerol <=> Phosphatidylglycerophosphate. CDP-diacylglycerol + sn-Glycerol 3-phosphate <=> CMP + Phosphatidylglycerophosphate (R01801, EC 2.7.8.5). Catalysed by CDP-diacylglycerol---glycerol-3-phosphate 3-phosphatidyltransferase: pgsA (QWY21_12500).
